Starch and sucrose metabolism in an organism or community that the file does not name
Subsystem of FNED7-bin-6_model_KBase_model (celawson87/reverseEcology), a genome-scale metabolic model of an organism or community that the file does not name. It holds 7 reactions and 8 genes.
The model file names no subsystems; reactions are grouped by the subsystem or pathway that their identifiers have in BiGG, VMH, KEGG or MetaCyc, so a group may be only a fragment of its pathway.

- H2O + Maltose => 2 D-Glucose in the cytosol_0. maltose glucohydrolase (EC 3.2.1.20), encoded by FNED7-bin-6.genome.CDS.2331 or FNED7-bin-6.genome.CDS.2406.
- H2O + D-Glucoside <=> D-Glucose + ROH in the cytosol_0. D-Glucoside glucohydrolase (EC 3.2.1.21), encoded by FNED7-bin-6.genome.CDS.2326.
- ATP + Glucose-1-phosphate <=> PPi + ADPglucose in the cytosol_0. ATP alpha D glucose 1 phosphate adenylyltransferase (EC 2.7.7.27), encoded by FNED7-bin-6.genome.CDS.1774.
- H2O + CELB => 2 beta-D-Glucose in the cytosol_0. cellobiose glucohydrolase (EC 3.2.1.21), encoded by ((FNED7-bin-6.genome.CDS.2330 or FNED7-bin-6.genome.CDS.2186)) or ((FNED7-bin-6.genome.CDS.2326)).
- H+ + Glucose-1-phosphate + 1,3-Bisphospho-D-glycerate <=> 3-Phosphoglycerate + alpha-D-glucose-1,6-biphosphate in the cytosol_0. 3 phospho D glyceroyl phosphate alpha D glucose 1 phosphate 6 phosphotransferase (EC 2.7.1.106), encoded by FNED7-bin-6.genome.CDS.1772.
- CTP + Glucose-1-phosphate <=> PPi + CDP-glucose in the cytosol_0. CTP alpha D glucose 1 phosphate cytidylyltransferase (EC 2.7.7.33), encoded by FNED7-bin-6.genome.CDS.2288.
- H2O + CELB => 2 D-Glucose in the cytosol_0. cellobiose glucohydrolase (EC 3.2.1.21, 3.2.1.74), encoded by ((FNED7-bin-6.genome.CDS.2330 or FNED7-bin-6.genome.CDS.2186)) or ((FNED7-bin-6.genome.CDS.2326)).

Genes: FNED7-bin-6.genome.CDS.2331, FNED7-bin-6.genome.CDS.2406, FNED7-bin-6.genome.CDS.1774, FNED7-bin-6.genome.CDS.2326, FNED7-bin-6.genome.CDS.2330, FNED7-bin-6.genome.CDS.2186, FNED7-bin-6.genome.CDS.1772, FNED7-bin-6.genome.CDS.2288